One subsystem of EMBL GEMs Acinetobacter johnsonii XBB1, a genome-scale metabolic model of Acinetobacter johnsonii XBB1: 27 reactions and 50 genes.
The model file names no subsystems; reactions are grouped by the subsystem or pathway that their identifiers have in BiGG, VMH, KEGG or MetaCyc, so a group may be only a fragment of its pathway.

- ADP [cytosol] + Phosphate [cytosol] + 4 H+ [periplasm] => ATP [cytosol] + 3 H+ [cytosol] + H2O [cytosol]. ATP synthase (four protons for one ATP) (periplasm) (EC 3.6.3.14), encoded by WP_000424060.1 and WP_004684418.1 and WP_004684420.1 and WP_004684423.1 and WP_004684425.1 and WP_004984037.1 and WP_004984038.1 and WP_010325652.1.
- 2 H+ [cytosol] + 0.5 O2 [cytosol] + Ubiquinol-8 [cytosol] => H2O [cytosol] + Ubiquinone-8 [cytosol] + 2 H+ [extracellular space]. Cytochrome oxidase bd (ubiquinol-8: 2 protons), encoded by WP_004696658.1 and WP_004981849.1.
- 2 H+ [cytosol] + 0.5 O2 [cytosol] + Ubiquinol-8 [cytosol] => H2O [cytosol] + Ubiquinone-8 [cytosol] + 2 H+ [periplasm]. Cytochrome oxidase bd (ubiquinol-8: 2 protons) (periplasm), encoded by (WP_004696658.1 and WP_004981849.1) or (WP_058952318.1 and WP_058952319.1).
- 2.5 H+ [cytosol] + 0.5 O2 [cytosol] + Ubiquinol-8 [cytosol] => H2O [cytosol] + Ubiquinone-8 [cytosol] + 2.5 H+ [extracellular space]. Cytochrome oxidase bo3 (ubiquinol-8: 2.5 protons), encoded by WP_004696443.1 and WP_004696446.1 and WP_004696450.1 and WP_004982033.1.
- 4 H+ [cytosol] + 0.5 O2 [cytosol] + Ubiquinol-8 [cytosol] => H2O [cytosol] + Ubiquinone-8 [cytosol] + 4 H+ [periplasm]. Cytochrome oxidase bo3 (ubiquinol-8: 4 protons) (periplasm), encoded by WP_004696443.1 and WP_004696446.1 and WP_004696450.1 and WP_004982033.1.
- Ubiquinone-8 [cytosol] + D-Glucose [extracellular space] + H2O [extracellular space] => Ubiquinol-8 [cytosol] + D-Gluconate [extracellular space] + H+ [extracellular space]. Glucose dehydrogenase (ubiquinone-8 as acceptor), encoded by WP_010327444.1.
- Ubiquinone-8 [cytosol] + D-Glucose [periplasm] + H2O [periplasm] => Ubiquinol-8 [cytosol] + D-Gluconate [periplasm] + H+ [periplasm]. Glucose dehydrogenase (ubiquinone-8 as acceptor) (periplasm), encoded by WP_010327444.1.
- D-Lactate + Ubiquinone-8 => Pyruvate + Ubiquinol-8 in the cytosol. D-lactate dehydrogenase, encoded by WP_010326373.1.
- L-Lactate + Ubiquinone-8 => Pyruvate + Ubiquinol-8 in the cytosol. L-Lactate dehydrogenase (ubiquinone) (EC 1.1.2.3), encoded by WP_005399760.1.
- 4 H+ [cytosol] + NADH [cytosol] + Ubiquinone-8 [cytosol] => NAD+ [cytosol] + Ubiquinol-8 [cytosol] + 3 H+ [periplasm]. NADH dehydrogenase (ubiquinone-8 & 3 protons) (periplasm) (EC 1.6.5.3), encoded by WP_004651038.1 and WP_004695380.1 and WP_004695382.1 and WP_004695391.1 and WP_004695393.1 and WP_004695395.1 and WP_004982912.1 and WP_005400342.1 and WP_005400347.1 and WP_010327354.1 and WP_010327355.1 and WP_010327356.1 and WP_010327357.1.
- H+ + NADH + Ubiquinone-8 => NAD+ + Ubiquinol-8 in the cytosol. NADH dehydrogenase (ubiquinone-8 ), encoded by WP_058951813.1.
- H+ + NADPH + Ubiquinone-8 => NADP+ + Ubiquinol-8 in the cytosol. NADPH Quinone Reductase (Ubiquinone-8), encoded by WP_010327102.1 or WP_058952259.1.
- NAD+ + NADPH => NADH + NADP+ in the cytosol. NAD transhydrogenase (EC 1.6.1.3), encoded by WP_004693926.1 or (WP_005400772.1 and WP_010325919.1).
- H+ + NADPH + Ubiquinone => NADP+ + Ubiquinol in the cytosol. QRr, encoded by WP_058952091.1.
- Ubiquinone-8 + Succinate => Fumarate + Ubiquinol-8 in the cytosol. Succinate dehydrogenase (irreversible), encoded by WP_004695554.1 and WP_004982744.1 and WP_005005993.1 and WP_010327291.1.
- Ubiquinol-8 [cytosol] + Tetrathionate [periplasm] => Ubiquinone-8 [cytosol] + 2 H+ [periplasm] + 2 Thiosulfate [periplasm]. Tetrathionate Dehydrogenase ubiquinone 8  periplasm, no gene assigned.
- NADH [cytosol] + NADP+ [cytosol] + 2 H+ [extracellular space] => 2 H+ [cytosol] + NAD+ [cytosol] + NADPH [cytosol]. NAD(P) transhydrogenase (EC 1.6.1.1), encoded by WP_005400772.1 and WP_010325919.1.
- NADH [cytosol] + NADP+ [cytosol] + 2 H+ [periplasm] => 2 H+ [cytosol] + NAD+ [cytosol] + NADPH [cytosol]. NAD(P) transhydrogenase (periplasm) (EC 1.6.1.1), encoded by WP_005400772.1 and WP_010325919.1.
- H+ + NADPH + Oxidized thioredoxin => NADP+ + Reduced thioredoxin in the cytosol. Thioredoxin reductase (NADPH) (EC 1.8.1.9), encoded by WP_004694912.1 or WP_010326568.1 or WP_010327177.1 or WP_010327558.1 or WP_058952322.1 or (WP_004692264.1 and WP_004694912.1) or (WP_004694912.1 and WP_010327558.1).
- 2 H+ [cytosol] + Menaquinol 8 [cytosol] + 0.5 O2 [cytosol] => H2O [cytosol] + Menaquinone 8 [cytosol] + 2 H+ [periplasm]. Cytochrome oxidase bd (menaquinol-8: 2 protons) (periplasm), encoded by WP_004696658.1 and WP_004981849.1.
- L-Lactate + Menaquinone 8 => Menaquinol 8 + Pyruvate in the cytosol. L-Lactate dehydrogenase (menaquinone) (EC 1.1.2.3), encoded by WP_005399760.1.
- Menaquinol 8 [cytosol] + H+ [periplasm] + Trimethylamine N-oxide [periplasm] => Menaquinone 8 [cytosol] + H2O [periplasm] + Trimethylamine [periplasm]. Trimethylamine N-oxide reductase (menaquinol 8) (periplasm), no gene assigned.
- H+ + Menaquinone 8 + NADH => Menaquinol 8 + NAD+ in the cytosol. NADH dehydrogenase (menaquinone-8 & 0 protons), encoded by WP_029575119.1 or WP_058951813.1.
- H+ + Menaquinone 8 + NADPH => Menaquinol 8 + NADP+ in the cytosol. NADPH Quinone Reductase (Menaquinone-8), encoded by WP_010327102.1 or WP_029575119.1.
- 2-Demethylmenaquinol 8 [cytosol] + Dimethyl sulfoxide [periplasm] => 2-Demethylmenaquinone 8 [cytosol] + Dimethyl sulfide [periplasm] + H2O [periplasm]. Dimethyl sulfoxide reductase (Demethylmenaquinol 8) (periplasm), no gene assigned.
- 2-Demethylmenaquinone 8 + H+ + NADH => 2-Demethylmenaquinol 8 + NAD+ in the cytosol. NADH dehydrogenase (demethylmenaquinone-8 & 0 protons), encoded by WP_058951813.1.
- 2-Demethylmenaquinone 8 + H+ + NADPH => 2-Demethylmenaquinol 8 + NADP+ in the cytosol. NADPH Quinone Reductase (2-Demethylmenaquinone-8), encoded by WP_010327102.1.

Genes: WP_000424060.1, WP_004684418.1, WP_004684420.1, WP_004684423.1, WP_004684425.1, WP_004984037.1, WP_004984038.1, WP_010325652.1, WP_004696658.1, WP_004981849.1, WP_058952318.1, WP_058952319.1, WP_004696443.1, WP_004696446.1, WP_004696450.1, WP_004982033.1, WP_010327444.1, WP_010326373.1, WP_005399760.1, WP_029575119.1, WP_058951813.1, WP_004651038.1, WP_004695380.1, WP_004695382.1, WP_004695391.1, WP_004695393.1, WP_004695395.1, WP_004982912.1, WP_005400342.1, WP_005400347.1, WP_010327354.1, WP_010327355.1, WP_010327356.1, WP_010327357.1, WP_010327102.1, WP_058952259.1, WP_004693926.1, WP_005400772.1, WP_010325919.1, WP_058952091.1, WP_004695554.1, WP_004982744.1, WP_005005993.1, WP_010327291.1, WP_004694912.1, WP_010326568.1, WP_010327177.1, WP_010327558.1, WP_058952322.1, WP_004692264.1

Subsystem: Oxidative Phosphorylation